Valine, leucine, and isoleucine metabolism in an organism or community that the file does not name
Subsystem of ModelinRefCondition_gdp_c (bgoli/cbmpy-dev), a genome-scale metabolic model of an organism or community that the file does not name. It holds 14 reactions.
The model file names no subsystems; reactions are grouped by the subsystem or pathway that their identifiers have in BiGG, VMH, KEGG or MetaCyc, so a group may be only a fragment of its pathway.

- NAD+ + 3-Carboxy-2-hydroxy-4-methylpentanoate -> H+ + NADH + 3-Carboxy-4-methyl-2-oxopentanoate in the cytosol. 3-isopropylmalate dehydrogenase reversible (EC 1.1.1.85), no gene assigned.
- H+ + 3-Carboxy-4-methyl-2-oxopentanoate -> CO2 + 4-Methyl-2-oxopentanoate in the cytosol. 2-Oxo-4-methyl-3-carboxypentanoate decarboxylation (EC 1.1.1.85), no gene assigned.
- L-Glutamate + 4-Methyl-2-oxopentanoate -> 2-Oxoglutarate + L-Leucine in the cytosol. leucine transaminase (irreversible) (EC 2.6.1.42, 2.6.1.6, 2.6.1.67), no gene assigned.
- 2-Oxoglutarate + L-Valine <-> L-Glutamate + 3-Methyl-2-oxobutanoate in the cytosol. valine transaminase (EC 2.6.1.42, 2.6.1.6), no gene assigned.
- H2O + Acetyl-CoA + 3-Methyl-2-oxobutanoate -> H+ + CoA + 3-Carboxy-3-hydroxy-4-methylpentanoate in the cytosol. 2-isopropylmalate synthase (EC 2.3.3.13), no gene assigned.
- H2O + 2-Isopropylmaleate <-> 3-Carboxy-3-hydroxy-4-methylpentanoate in the cytosol. 2-isopropylmalate hydratase (EC 4.2.1.33), no gene assigned.
- 2-Oxoglutarate + L-Leucine <-> L-Glutamate + 4-Methyl-2-oxopentanoate in the cytosol. leucine transaminase (EC 2.6.1.42, 2.6.1.6, 2.6.1.67), no gene assigned.
- 2-Oxoglutarate + L-Isoleucine <-> L-Glutamate + (S)-3-Methyl-2-oxopentanoate in the cytosol. isoleucine transaminase (EC 2.6.1.42), no gene assigned.
- (R)-2,3-Dihydroxy-3-methylpentanoate -> H2O + (S)-3-Methyl-2-oxopentanoate in the cytosol. Dihydroxy-acid dehydratase (2,3-dihydroxy-3-methylpentanoate) (EC 4.2.1.9), no gene assigned.
- H+ + 2 Pyruvate -> CO2 + (S)-2-Acetolactate in the cytosol. acetolactate synthase (EC 2.2.1.6), no gene assigned.
- L-Threonine -> Ammonium + 2-Oxobutanoate in the cytosol. L-threonine deaminase (EC 4.3.1.19), no gene assigned.
- H+ + Pyruvate + 2-Oxobutanoate -> CO2 + (S)-2-Aceto-2-hydroxybutanoate in the cytosol. 2-aceto-2-hydroxybutanoate synthase (EC 2.2.1.6), no gene assigned.
- 3-Carboxy-2-hydroxy-4-methylpentanoate <-> H2O + 2-Isopropylmaleate in the cytosol. 3-isopropylmalate dehydratase (EC 4.2.1.33), no gene assigned.
- (R)-2,3-Dihydroxy-3-methylbutanoate -> H2O + 3-Methyl-2-oxobutanoate in the cytosol. dihydroxy-acid dehydratase (2,3-dihydroxy-3-methylbutanoate) (EC 4.2.1.9), no gene assigned.